AGORA2 Alistipes sp AL 1: Fatty acid synthesis
Organism: Alistipes sp AL 1
92 reactions and 12 genes.

1. enoyl-[acyl-carrier-protein] reductase (NADH) (n-C10:0), EC 1.3.1.9
   H+ + NADH + trans-Dec-2-enoyl-[acyl-carrier protein] -> Decanoyl-ACP (n-C10:0ACP) + NAD+  (cytosol)
   Genes: TA91_RS14155
   MetaNetX MNXR68768

2. 3-oxoacyl-[acyl-carrier-protein] synthase (n-C12:0), EC 2.3.1.41
   Decanoyl-ACP (n-C10:0ACP) + H+ + Malonyl-[acyl-carrier protein] -> 3-Oxododecanoyl-[acyl-carrier protein] + acyl carrier protein + CO2  (cytosol)
   Genes: ((TA91_RS05590 or TA91_RS03465 or TA91_RS14755) and TA91_RS07565) or TA91_RS03500
   MetaNetX MNXR81381

3. 3-oxoacyl-[acyl-carrier-protein] reductase (n-C12:0), EC 1.1.1.100
   3-Oxododecanoyl-[acyl-carrier protein] + H+ + NADPH <-> (R)-3-Hydroxydodecanoyl-[acyl-carrier protein] + NADP+  (cytosol)
   Genes: TA91_RS03505 or TA91_RS10355 or TA91_RS03460
   MetaNetX MNXR68184

4. Fatty-acyl-ACP synthase (n-C14:0ACP), reversed
   acyl carrier protein + CO2 + H2O + Myristoyl-ACP (n-C14:0ACP) + 2 NADP+ -> Dodecanoyl-ACP (n-C12:0ACP) + 3 H+ + Malonyl-[acyl-carrier protein] + 2 NADPH  (cytosol)
   MetaNetX MNXR55397

5. 3-oxoacyl-[acyl-carrier-protein] synthase (n-C14:0), EC 2.3.1.41
   Dodecanoyl-ACP (n-C12:0ACP) + H+ + Malonyl-[acyl-carrier protein] -> 3-Oxotetradecanoyl-[acyl-carrier protein] + acyl carrier protein + CO2  (cytosol)
   Genes: (TA91_RS07565 and (TA91_RS05590 or TA91_RS03465 or TA91_RS14755)) or TA91_RS03500
   MetaNetX MNXR81382

6. 3-oxoacyl-[acyl-carrier-protein] reductase (n-C14:0), EC 1.1.1.100
   3-Oxotetradecanoyl-[acyl-carrier protein] + H+ + NADPH <-> (R)-3-Hydroxytetradecanoyl-[acyl-carrier protein] + NADP+  (cytosol)
   Genes: TA91_RS03505 or TA91_RS10355 or TA91_RS03460
   MetaNetX MNXR68185

7. 3-oxoacyl-[acyl-carrier-protein] synthase (n-C10:0), EC 2.3.1.41
   H+ + Malonyl-[acyl-carrier protein] + Octanoyl-ACP (n-C8:0ACP) -> 3-Oxodecanoyl-[acyl-carrier protein] + acyl carrier protein + CO2  (cytosol)
   Genes: ((TA91_RS05590 or TA91_RS03465 or TA91_RS14755) and TA91_RS07565) or TA91_RS03500
   MetaNetX MNXR81380

8. 3-oxoacyl-[acyl-carrier-protein] reductase (n-C10:0), EC 1.1.1.100
   3-Oxodecanoyl-[acyl-carrier protein] + H+ + NADPH <-> (R)-3-Hydroxydecanoyl-[acyl-carrier protein] + NADP+  (cytosol)
   Genes: TA91_RS10355 or TA91_RS03460 or TA91_RS03505
   MetaNetX MNXR68183

9. 10-methyl-undecanoyl-ACPmalonyl-[acyl-carrier-protein] C-acyltransferase (decarboxylating), EC 2.3.1.41
   10-methyl-undecanoyl-ACP + H+ + Malonyl-[acyl-carrier protein] -> 12-methyl-3-oxo-tridecanoyl-ACP + acyl carrier protein + CO2  (cytosol)
   Genes: (TA91_RS14755 or TA91_RS05590 or TA91_RS03465) and TA91_RS07565
   MetaNetX MNXR47572

10. 12-methyl-3-oxo-tridecanoyl-ACPNADP+ oxidoreductase, EC 1.1.1.100
   12-methyl-3-oxo-tridecanoyl-ACP + H+ + NADPH <-> 12-methyl-3-hydroxy-tridecanoyl-ACP + NADP+  (cytosol)
   Genes: TA91_RS03505 or TA91_RS10355 or TA91_RS03460
   MetaNetX MNXR27700

11. 10-methyl-dodecanoyl-ACPmalonyl-[acyl-carrier-protein] C-acyltransferase (decarboxylating), EC 2.3.1.41
   10-methyl-dodecanoyl-ACP + H+ + Malonyl-[acyl-carrier protein] -> 12-methyl-3-oxo-tetra-decanoyl-ACP + acyl carrier protein + CO2  (cytosol)
   Genes: TA91_RS07565 and (TA91_RS03465 or TA91_RS05590 or TA91_RS14755)
   MetaNetX MNXR47558

12. 12-methyl-3-oxo-tetra-decanoyl-ACPNADP+ oxidoreductase, EC 1.1.1.100
   12-methyl-3-oxo-tetra-decanoyl-ACP + H+ + NADPH <-> 12-methyl-3-hydroxy-tetra-decanoyl-ACP + NADP+  (cytosol)
   Genes: TA91_RS10355 or TA91_RS03460 or TA91_RS03505
   MetaNetX MNXR27650

13. 11-methyl-dodecanoyl-ACPmalonyl-[acyl-carrier-protein] C-acyltransferase (decarboxylating), EC 2.3.1.41
   11-methyl-dodecanoyl-ACP + H+ + Malonyl-[acyl-carrier protein] -> 13-methyl-3-oxo-tetra-decanoyl-ACP + acyl carrier protein + CO2  (cytosol)
   Genes: TA91_RS07565 and (TA91_RS03465 or TA91_RS05590 or TA91_RS14755)
   MetaNetX MNXR47565

14. 13-methyl-3-oxo-tetra-decanoyl-ACPNADP+ oxidoreductase, EC 1.1.1.100
   13-methyl-3-oxo-tetra-decanoyl-ACP + H+ + NADPH <-> 13-methyl-3-hydroxy-tetra-decanoyl-ACP + NADP+  (cytosol)
   Genes: TA91_RS03505 or TA91_RS10355 or TA91_RS03460
   MetaNetX MNXR27675

15. 12-methyl-tridecanoyl-ACPmalonyl-[acyl-carrier-protein] C-acyltransferase (decarboxylating), EC 2.3.1.41
   12-methyl-tridecanoyl-ACP + H+ + Malonyl-[acyl-carrier protein] -> 14-methyl-3-oxo-pentadecanoyl-ACP + acyl carrier protein + CO2  (cytosol)
   Genes: (TA91_RS03465 or TA91_RS05590 or TA91_RS14755) and TA91_RS07565
   MetaNetX MNXR47573

16. 14-methyl-3-oxo-pentadecanoyl-ACPNADP+ oxidoreductase, EC 1.1.1.100
   14-methyl-3-oxo-pentadecanoyl-ACP + H+ + NADPH <-> 14-methyl-3-hydroxy-pentadecanoyl-ACP + NADP+  (cytosol)
   Genes: TA91_RS03505 or TA91_RS03460 or TA91_RS10355
   MetaNetX MNXR27704

17. 12-methyl-tetra-decanoyl-ACPmalonyl-[acyl-carrier-protein] C-acyltransferase (decarboxylating), EC 2.3.1.41
   12-methyl-tetra-decanoyl-ACP + H+ + Malonyl-[acyl-carrier protein] -> 14-methyl-3-oxo-hexa-decanoyl-ACP + acyl carrier protein + CO2  (cytosol)
   Genes: (TA91_RS05590 or TA91_RS03465 or TA91_RS14755) and TA91_RS07565
   MetaNetX MNXR47559

18. 14-methyl-3-oxo-hexa-decanoyl-ACPNADP+ oxidoreductase, EC 1.1.1.100
   14-methyl-3-oxo-hexa-decanoyl-ACP + H+ + NADPH <-> 14-methyl-3-hydroxy-hexa-decanoyl-ACP + NADP+  (cytosol)
   Genes: TA91_RS03505 or TA91_RS03460 or TA91_RS10355
   MetaNetX MNXR27654

19. 13-methyl-tetra-decanoyl-ACPmalonyl-[acyl-carrier-protein] C-acyltransferase (decarboxylating), EC 2.3.1.41
   13-methyl-tetra-decanoyl-ACP + H+ + Malonyl-[acyl-carrier protein] -> 15-methyl-3-oxo-hexa-decanoyl-ACP + acyl carrier protein + CO2  (cytosol)
   Genes: (TA91_RS14755 or TA91_RS03465 or TA91_RS05590) and TA91_RS07565
   MetaNetX MNXR47566

20. 15-methyl-3-oxo-hexa-decanoyl-ACPNADP+ oxidoreductase, EC 1.1.1.100
   15-methyl-3-oxo-hexa-decanoyl-ACP + H+ + NADPH <-> 15-methyl-3-hydroxy-hexa-decanoyl-ACP + NADP+  (cytosol)
   Genes: TA91_RS03460 or TA91_RS10355 or TA91_RS03505
   MetaNetX MNXR27679

21. 3-oxoacyl-[acyl-carrier-protein] synthase (n-C16:0), EC 2.3.1.41
   H+ + Malonyl-[acyl-carrier protein] + Myristoyl-ACP (n-C14:0ACP) -> 3-Oxohexadecanoyl-[acyl-carrier protein] + acyl carrier protein + CO2  (cytosol)
   Genes: ((TA91_RS14755 or TA91_RS05590 or TA91_RS03465) and TA91_RS07565) or TA91_RS03500
   MetaNetX MNXR81383

22. 3-oxoacyl-[acyl-carrier-protein] reductase (n-C16:0), EC 1.1.1.100
   3-Oxohexadecanoyl-[acyl-carrier protein] + H+ + NADPH <-> R-3-hydroxypalmitoyl-[acyl-carrier protein] + NADP+  (cytosol)
   Genes: TA91_RS03505 or TA91_RS10355 or TA91_RS03460
   MetaNetX MNXR68186

23. 3-oxoacyl-[acyl-carrier-protein] synthase (n-C18:0), EC 2.3.1.41
   H+ + Malonyl-[acyl-carrier protein] + Palmitoyl-ACP (n-C16:0ACP) -> 3-Oxooctadecanoyl-[acyl-carrier protein] + acyl carrier protein + CO2  (cytosol)
   Genes: (TA91_RS03465 or TA91_RS05590 or TA91_RS14755) and TA91_RS07565
   MetaNetX MNXR79893

24. 3-oxoacyl-[acyl-carrier-protein] reductase (n-C18:0), EC 1.1.1.100
   3-Oxooctadecanoyl-[acyl-carrier protein] + H+ + NADPH <-> (R)-3-Hydroxyoctadecanoyl-[acyl-carrier protein] + NADP+  (cytosol)
   Genes: TA91_RS03505 or TA91_RS03460 or TA91_RS10355
   MetaNetX MNXR27735

25. 2-methylpropionyl-ACPmalonyl-[acyl-carrier-protein] C-acyltransferase (decarboxylating), EC 2.3.1.41
   2-methylpropionyl-ACP,isobutyryl-ACP + H+ + Malonyl-[acyl-carrier protein] -> 4-methyl-3-oxo-pentanoyl-ACP + acyl carrier protein + CO2  (cytosol)
   Genes: TA91_RS07565 and (TA91_RS14755 or TA91_RS03465 or TA91_RS05590)
   MetaNetX MNXR47568

26. 4-methyl-3-oxo-pentanoyl-ACPNADP+ oxidoreductase, EC 1.1.1.100
   4-methyl-3-oxo-pentanoyl-ACP + H+ + NADPH <-> 4-methyl-3-hydroxy-pentanoyl-ACP + NADP+  (cytosol)
   Genes: TA91_RS10355 or TA91_RS03460 or TA91_RS03505
   MetaNetX MNXR27684

27. 3-methylbutanoyl-ACPmalonyl-[acyl-carrier-protein] C-acyltransferase (decarboxylating), EC 2.3.1.41
   3-methylbutanoyl-ACP,isovaleryl-ACP + H+ + Malonyl-[acyl-carrier protein] -> 5-methyl-3-oxo-hexanoyl-ACP + acyl carrier protein + CO2  (cytosol)
   Genes: TA91_RS07565 and (TA91_RS03465 or TA91_RS05590 or TA91_RS14755)
   MetaNetX MNXR47561

28. 5-methyl-3-oxo-hexanoyl-ACPNADP+ oxidoreductase, EC 1.1.1.100
   5-methyl-3-oxo-hexanoyl-ACP + H+ + NADPH <-> 5-methyl-3-hydroxy-hexanoyl-ACP + NADP+  (cytosol)
   Genes: TA91_RS03505 or TA91_RS10355 or TA91_RS03460
   MetaNetX MNXR27659

29. 4-methyl-3-oxo-hexanoyl-ACPmalonyl-[acyl-carrier-protein] C-acyltransferase (decarboxylating), EC 2.3.1.41
   2-methylbutanoyl-ACP,2-methylbutyryl-ACP + H+ + Malonyl-[acyl-carrier protein] -> 4-methyl-3-oxo-hexanoyl-ACP + acyl carrier protein + CO2  (cytosol)
   Genes: (TA91_RS14755 or TA91_RS05590 or TA91_RS03465) and TA91_RS07565
   MetaNetX MNXR47554

30. 4-methyl-3-oxo-hexanoyl-ACPNADP+ oxidoreductase, EC 1.1.1.100
   4-methyl-3-oxo-hexanoyl-ACP + H+ + NADPH <-> 4-methyl-3-hydroxy-hexanoyl-ACP + NADP+  (cytosol)
   Genes: TA91_RS03505 or TA91_RS03460 or TA91_RS10355
   MetaNetX MNXR27634

31. 4-methyl-pentanoyl-ACPmalonyl-[acyl-carrier-protein] C-acyltransferase (decarboxylating), EC 2.3.1.41
   4-methyl-pentanoyl-ACP + H+ + Malonyl-[acyl-carrier protein] -> 6-methyl-3-oxo-heptanoyl-ACP + acyl carrier protein + CO2  (cytosol)
   Genes: TA91_RS07565 and (TA91_RS05590 or TA91_RS03465 or TA91_RS14755)
   MetaNetX MNXR47569

32. 6-methyl-3-oxo-heptanoyl-ACPNADP+ oxidoreductase, EC 1.1.1.100
   6-methyl-3-oxo-heptanoyl-ACP + H+ + NADPH <-> 6-methyl-3-hydroxy-heptanoyl-ACP + NADP+  (cytosol)
   Genes: TA91_RS03460 or TA91_RS10355 or TA91_RS03505
   MetaNetX MNXR27688

33. 4-methyl-hexanoyl-ACPmalonyl-[acyl-carrier-protein] C-acyltransferase (decarboxylating), EC 2.3.1.41
   4-methyl-hexanoyl-ACP + H+ + Malonyl-[acyl-carrier protein] -> 6-methyl-3-oxo-octanoyl-ACP + acyl carrier protein + CO2  (cytosol)
   Genes: (TA91_RS14755 or TA91_RS03465 or TA91_RS05590) and TA91_RS07565
   MetaNetX MNXR47555

34. 6-methyl-3-oxo-octanoyl-ACPNADP+ oxidoreductase, EC 1.1.1.100
   6-methyl-3-oxo-octanoyl-ACP + H+ + NADPH <-> 6-methyl-3-hydroxy-octanoyl-ACP + NADP+  (cytosol)
   Genes: TA91_RS10355 or TA91_RS03460 or TA91_RS03505
   MetaNetX MNXR27638

35. 5-methyl-hexanoyl-ACPmalonyl-[acyl-carrier-protein] C-acyltransferase (decarboxylating), EC 2.3.1.41
   5-methyl-hexanoyl-ACP + H+ + Malonyl-[acyl-carrier protein] -> 7-methyl-3-oxo-octanoyl-ACP + acyl carrier protein + CO2  (cytosol)
   Genes: TA91_RS07565 and (TA91_RS14755 or TA91_RS05590 or TA91_RS03465)
   MetaNetX MNXR47562

36. 7-methyl-3-oxo-octanoyl-ACPNADP+ oxidoreductase, EC 1.1.1.100
   7-methyl-3-oxo-octanoyl-ACP + H+ + NADPH <-> 7-methyl-3-hydroxy-octanoyl-ACP + NADP+  (cytosol)
   Genes: TA91_RS10355 or TA91_RS03460 or TA91_RS03505
   MetaNetX MNXR27663

37. 3-oxoacyl-[acyl-carrier-protein] synthase (n-C6:0), EC 2.3.1.41
   Butyryl-ACP (n-C4:0ACP) + H+ + Malonyl-[acyl-carrier protein] -> 3-Oxohexanoyl-[acyl-carrier protein] + acyl carrier protein + CO2  (cytosol)
   Genes: ((TA91_RS14755 or TA91_RS03465 or TA91_RS05590) and TA91_RS07565) or TA91_RS03500
   MetaNetX MNXR81385

38. 3-oxoacyl-[acyl-carrier-protein] reductase (n-C6:0), EC 1.1.1.100
   3-Oxohexanoyl-[acyl-carrier protein] + H+ + NADPH <-> (R)-3-Hydroxyhexanoyl-[acyl-carrier protein] + NADP+  (cytosol)
   Genes: TA91_RS03505 or TA91_RS03460 or TA91_RS10355
   MetaNetX MNXR68190

39. 6-methyl-heptanoyl-ACPmalonyl-[acyl-carrier-protein] C-acyltransferase (decarboxylating), EC 2.3.1.41
   6-methyl-heptanoyl-ACP + H+ + Malonyl-[acyl-carrier protein] -> 8-methyl-3-oxo-nonanoyl-ACP + acyl carrier protein + CO2  (cytosol)
   Genes: (TA91_RS14755 or TA91_RS05590 or TA91_RS03465) and TA91_RS07565
   MetaNetX MNXR47570

40. 8-methyl-3-oxo-nonanoyl-ACPNADP+ oxidoreductase, EC 1.1.1.100
   8-methyl-3-oxo-nonanoyl-ACP + H+ + NADPH <-> 8-methyl-3-hydroxy-nonanoyl-ACP + NADP+  (cytosol)
   Genes: TA91_RS03460 or TA91_RS10355 or TA91_RS03505
   MetaNetX MNXR27692

41. 6-methyl-octanoyl-ACPmalonyl-[acyl-carrier-protein] C-acyltransferase (decarboxylating), EC 2.3.1.41
   6-methyl-octanoyl-ACP + H+ + Malonyl-[acyl-carrier protein] -> 8-methyl-3-oxo-decanoyl-ACP + acyl carrier protein + CO2  (cytosol)
   Genes: TA91_RS07565 and (TA91_RS03465 or TA91_RS05590 or TA91_RS14755)
   MetaNetX MNXR47556

42. 8-methyl-3-oxo-decanoyl-ACPNADP+ oxidoreductase, EC 1.1.1.100
   8-methyl-3-oxo-decanoyl-ACP + H+ + NADPH <-> 8-methyl-3-hydroxy-decanoyl-ACP + NADP+  (cytosol)
   Genes: TA91_RS03505 or TA91_RS03460 or TA91_RS10355
   MetaNetX MNXR27642

43. 7-methyl-octanoyl-ACPmalonyl-[acyl-carrier-protein] C-acyltransferase (decarboxylating), EC 2.3.1.41
   7-methyl-octanoyl-ACP + H+ + Malonyl-[acyl-carrier protein] -> 9-methyl-3-oxo-decanoyl-ACP + acyl carrier protein + CO2  (cytosol)
   Genes: TA91_RS07565 and (TA91_RS05590 or TA91_RS03465 or TA91_RS14755)
   MetaNetX MNXR47563

44. 9-methyl-3-oxo-decanoyl-ACPNADP+ oxidoreductase, EC 1.1.1.100
   9-methyl-3-oxo-decanoyl-ACP + H+ + NADPH <-> 9-methyl-3-hydroxy-decanoyl-ACP + NADP+  (cytosol)
   Genes: TA91_RS03460 or TA91_RS10355 or TA91_RS03505
   MetaNetX MNXR27667

45. 3-oxoacyl-[acyl-carrier-protein] synthase (n-C8:0), EC 2.3.1.41
   H+ + Hexanoyl-ACP (n-C6:0ACP) + Malonyl-[acyl-carrier protein] -> 3-Oxooctanoyl-[acyl-carrier protein] + acyl carrier protein + CO2  (cytosol)
   Genes: (TA91_RS07565 and (TA91_RS14755 or TA91_RS05590 or TA91_RS03465)) or TA91_RS03500
   MetaNetX MNXR81386

46. 3-oxoacyl-[acyl-carrier-protein] reductase (n-C8:0), EC 1.1.1.100
   3-Oxooctanoyl-[acyl-carrier protein] + H+ + NADPH <-> (R)-3-Hydroxyoctanoyl-[acyl-carrier protein] + NADP+  (cytosol)
   Genes: TA91_RS03505 or TA91_RS10355 or TA91_RS03460
   MetaNetX MNXR68191

47. 8-methyl-decanoyl-ACPmalonyl-[acyl-carrier-protein] C-acyltransferase (decarboxylating), EC 2.3.1.41
   8-methyl-decanoyl-ACP + H+ + Malonyl-[acyl-carrier protein] -> 10-methyl-3-oxo-dodecanoyl-ACP + acyl carrier protein + CO2  (cytosol)
   Genes: TA91_RS07565 and (TA91_RS03465 or TA91_RS05590 or TA91_RS14755)
   MetaNetX MNXR47557

48. 10-methyl-3-oxo-dodecanoyl-ACPNADP+ oxidoreductase, EC 1.1.1.100
   10-methyl-3-oxo-dodecanoyl-ACP + H+ + NADPH <-> 10-methyl-3-hydroxy-dodecanoyl-ACP + NADP+  (cytosol)
   Genes: TA91_RS03460 or TA91_RS10355 or TA91_RS03505
   MetaNetX MNXR27646

49. 8-methyl-nonanoyl-ACPmalonyl-[acyl-carrier-protein] C-acyltransferase (decarboxylating), EC 2.3.1.41
   8-methyl-nonanoyl-ACP + H+ + Malonyl-[acyl-carrier protein] -> 10-methyl-3-oxo-undecanoyl-ACP + acyl carrier protein + CO2  (cytosol)
   Genes: (TA91_RS05590 or TA91_RS03465 or TA91_RS14755) and TA91_RS07565
   MetaNetX MNXR47571

50. 10-methyl-3-oxo-undecanoyl-ACPNADP+ oxidoreductase, EC 1.1.1.100
   10-methyl-3-oxo-undecanoyl-ACP + H+ + NADPH <-> 10-methyl-3-hydroxy-undecanoyl-ACP + NADP+  (cytosol)
   Genes: TA91_RS03460 or TA91_RS10355 or TA91_RS03505
   MetaNetX MNXR27696

51. 9-methyl-decanoyl-ACPmalonyl-[acyl-carrier-protein] C-acyltransferase (decarboxylating), EC 2.3.1.41
   9-methyl-decanoyl-ACP + H+ + Malonyl-[acyl-carrier protein] -> 11-methyl-3-oxo-dodecanoyl-ACP + acyl carrier protein + CO2  (cytosol)
   Genes: TA91_RS07565 and (TA91_RS14755 or TA91_RS05590 or TA91_RS03465)
   MetaNetX MNXR47564

52. 11-methyl-3-oxo-dodecanoyl-ACPNADP+ oxidoreductase, EC 1.1.1.100
   11-methyl-3-oxo-dodecanoyl-ACP + H+ + NADPH <-> 11-methyl-3-hydroxy-dodecanoyl-ACP + NADP+  (cytosol)
   Genes: TA91_RS03505 or TA91_RS03460 or TA91_RS10355
   MetaNetX MNXR27671

53. beta-ketoacyl-ACP synthase, EC 2.3.1.41
   Acetyl-ACP + H+ + Malonyl-[acyl-carrier protein] -> acyl carrier protein + Acetoacetyl-ACP + CO2  (cytosol)
   Genes: ((TA91_RS03465 or TA91_RS05590 or TA91_RS14755) and TA91_RS07565) or TA91_RS03500
   MetaNetX MNXR83172

54. 3-oxoacyl-[acyl-carrier-protein] reductase (n-C4:0), EC 1.1.1.100
   Acetoacetyl-ACP + H+ + NADPH <-> (3R)-3-Hydroxyacyl-[acyl-carrier protein] + NADP+  (cytosol)
   Genes: TA91_RS03505 or TA91_RS10355 or TA91_RS03460
   MetaNetX MNXR74285

55. 10-methyl-trans-undec-2-enoyl-ACPNAD+ oxidoreductase (A-specific), EC 1.3.1.9
   10-methyl-trans-undec-2-enoyl-ACP + H+ + NADH -> 10-methyl-undecanoyl-ACP + NAD+  (cytosol)
   Genes: TA91_RS14155
   MetaNetX MNXR27722

56. 10-methyl-trans-dodec-2-enoyl-ACPNAD+ oxidoreductase (A-specific), EC 1.3.1.9
   10-methyl-trans-dodec-2-enoyl-ACP + H+ + NADH -> 10-methyl-dodecanoyl-ACP + NAD+  (cytosol)
   Genes: TA91_RS14155
   MetaNetX MNXR27710

57. 11-methyl-trans-dodec-2-enoyl-ACPNAD+ oxidoreductase (A-specific), EC 1.3.1.9
   11-methyl-trans-dodec-2-enoyl-ACP + H+ + NADH -> 11-methyl-dodecanoyl-ACP + NAD+  (cytosol)
   Genes: TA91_RS14155
   MetaNetX MNXR27716

58. enoyl-[acyl-carrier-protein] reductase (NADH) (n-C12:0), EC 1.3.1.9
   H+ + NADH + trans-Dodec-2-enoyl-[acyl-carrier protein] -> Dodecanoyl-ACP (n-C12:0ACP) + NAD+  (cytosol)
   Genes: TA91_RS14155
   MetaNetX MNXR68770

59. 12-methyl-trans-tridec-2-enoyl-ACPNAD+ oxidoreductase (A-specific), EC 1.3.1.9
   12-methyl-trans-tridec-2-enoyl-ACP + H+ + NADH -> 12-methyl-tridecanoyl-ACP + NAD+  (cytosol)
   Genes: TA91_RS14155
   MetaNetX MNXR27723

60. 12-methyl-trans-tetra-dec-2-enoyl-ACPNAD+ oxidoreductase (A-specific), EC 1.3.1.9
   12-methyl-trans-tetra-dec-2-enoyl-ACP + H+ + NADH -> 12-methyl-tetra-decanoyl-ACP + NAD+  (cytosol)
   Genes: TA91_RS14155
   MetaNetX MNXR27711

61. 13-methyl-trans-tetra-dec-2-enoyl-ACPNAD+ oxidoreductase (A-specific), EC 1.3.1.9
   13-methyl-trans-tetra-dec-2-enoyl-ACP + H+ + NADH -> 13-methyl-tetra-decanoyl-ACP + NAD+  (cytosol)
   Genes: TA91_RS14155
   MetaNetX MNXR27717

62. enoyl-[acyl-carrier-protein] reductase (NADH) (n-C14:0), EC 1.3.1.9
   H+ + NADH + trans-Tetradec-2-enoyl-[acyl-carrier protein] -> Myristoyl-ACP (n-C14:0ACP) + NAD+  (cytosol)
   Genes: TA91_RS14155
   MetaNetX MNXR68773

63. 14-methyl-trans-pentadec-2-enoyl-ACPNAD+ oxidoreductase (A-specific), EC 1.3.1.9
   14-methyl-trans-pentadec-2-enoyl-ACP + H+ + NADH -> 14-methyl-pentadecanoyl-ACP + NAD+  (cytosol)
   Genes: TA91_RS14155
   MetaNetX MNXR27724

64. 14-methyl-trans-hexa-dec-2-enoyl-ACPNAD+ oxidoreductase (A-specific), EC 1.3.1.9
   14-methyl-trans-hexa-dec-2-enoyl-ACP + H+ + NADH -> 14-methyl-hexa-decanoyl-ACP + NAD+  (cytosol)
   Genes: TA91_RS14155
   MetaNetX MNXR27712

65. 15-methyl-trans-hexa-dec-2-enoyl-ACPNAD+ oxidoreductase (A-specific), EC 1.3.1.9
   15-methyl-trans-hexa-dec-2-enoyl-ACP + H+ + NADH -> 15-methyl-hexa-decanoyl-ACP + NAD+  (cytosol)
   Genes: TA91_RS14155
   MetaNetX MNXR27718

66. enoyl-[acyl-carrier-protein] reductase (NADH) (n-C16:0), EC 1.3.1.9
   H+ + NADH + trans-Hexadec-2-enoyl-[acyl-carrier protein] -> NAD+ + Palmitoyl-ACP (n-C16:0ACP)  (cytosol)
   Genes: TA91_RS14155
   MetaNetX MNXR74372

67. enoyl-[acyl-carrier-protein] reductase (NADH) (n-C18:0), EC 1.3.1.9
   H+ + NADH + trans-octadec-2-enoyl-[acyl-carrier protein] -> NAD+ + Octadecanoyl-ACP (n-C18:0ACP)  (cytosol)
   Genes: TA91_RS14155
   MetaNetX MNXR27738

68. enoyl-[acyl-carrier-protein] reductase (NADH) (n-C4:0), EC 1.3.1.9
   But-2-enoyl-[acyl-carrier protein] + H+ + NADH -> Butyryl-ACP (n-C4:0ACP) + NAD+  (cytosol)
   Genes: TA91_RS14155

69. 4-methyl-trans-pent-2-enoyl-ACPNAD+ oxidoreductase (A-specific), EC 1.3.1.9
   4-methyl-trans-pent-2-enoyl-ACP + H+ + NADH -> 4-methyl-pentanoyl-ACP + NAD+  (cytosol)
   Genes: TA91_RS14155
   MetaNetX MNXR27719

70. 4-methyl-trans-hex-2-enoyl-ACPNAD+ oxidoreductase (A-specific), EC 1.3.1.9
   4-methyl-trans-hex-2-enoyl-ACP + H+ + NADH -> 4-methyl-hexanoyl-ACP + NAD+  (cytosol)
   Genes: TA91_RS14155
   MetaNetX MNXR27707

71. 5-methyl-trans-hex-2-enoyl-ACPNAD+ oxidoreductase (A-specific), EC 1.3.1.9
   5-methyl-trans-hex-2-enoyl-ACP + H+ + NADH -> 5-methyl-hexanoyl-ACP + NAD+  (cytosol)
   Genes: TA91_RS14155
   MetaNetX MNXR27713

72. enoyl-[acyl-carrier-protein] reductase (NADH) (n-C6:0), EC 1.3.1.9
   H+ + NADH + trans-Hex-2-enoyl-[acyl-carrier protein] -> Hexanoyl-ACP (n-C6:0ACP) + NAD+  (cytosol)
   Genes: TA91_RS14155
   MetaNetX MNXR68780

73. 6-methyl-trans-hept-2-enoyl-ACPNAD+ oxidoreductase (A-specific), EC 1.3.1.9
   6-methyl-trans-hept-2-enoyl-ACP + H+ + NADH -> 6-methyl-heptanoyl-ACP + NAD+  (cytosol)
   Genes: TA91_RS14155
   MetaNetX MNXR27720

74. 6-methyl-trans-oct-2-enoyl-ACPNAD+ oxidoreductase (A-specific), EC 1.3.1.9
   6-methyl-trans-oct-2-enoyl-ACP + H+ + NADH -> 6-methyl-octanoyl-ACP + NAD+  (cytosol)
   Genes: TA91_RS14155
   MetaNetX MNXR27708

75. 7-methyl-trans-oct-2-enoyl-ACPNAD+ oxidoreductase (A-specific), EC 1.3.1.9
   7-methyl-trans-oct-2-enoyl-ACP + H+ + NADH -> 7-methyl-octanoyl-ACP + NAD+  (cytosol)
   Genes: TA91_RS14155
   MetaNetX MNXR27714

76. enoyl-[acyl-carrier-protein] reductase (NADH) (n-C8:0), EC 1.3.1.9
   H+ + NADH + trans-Oct-2-enoyl-[acyl-carrier protein] -> NAD+ + Octanoyl-ACP (n-C8:0ACP)  (cytosol)
   Genes: TA91_RS14155
   MetaNetX MNXR68782

77. 8-methyl-trans-dec-2-enoyl-ACPNAD+ oxidoreductase (A-specific), EC 1.3.1.9
   8-methyl-trans-dec-2-enoyl-ACP + H+ + NADH -> 8-methyl-decanoyl-ACP + NAD+  (cytosol)
   Genes: TA91_RS14155
   MetaNetX MNXR27709

78. 8-methyl-trans-non-2-enoyl-ACPNAD+ oxidoreductase (A-specific), EC 1.3.1.9
   8-methyl-trans-non-2-enoyl-ACP + H+ + NADH -> 8-methyl-nonanoyl-ACP + NAD+  (cytosol)
   Genes: TA91_RS14155
   MetaNetX MNXR27721

79. 9-methyl-trans-dec-2-enoyl-ACPNAD+ oxidoreductase (A-specific), EC 1.3.1.9
   9-methyl-trans-dec-2-enoyl-ACP + H+ + NADH -> 9-methyl-decanoyl-ACP + NAD+  (cytosol)
   Genes: TA91_RS14155
   MetaNetX MNXR27715

80. Fatty-Acid- Coenzyme A Ligase (Tetradecanoate), EC 6.2.1.3
   ATP + CoA + tetradecanoate (n-C14:0) -> AMP + Diphosphate + Tetradecanoyl-CoA (n-C14:0CoA)  (cytosol)
   Genes: TA91_RS10775 or TA91_RS06460 or TA91_RS12320

81. C160 Fatty Acid Activation, EC 6.2.1.3
   ATP + CoA + Hexadecanoate (n-C16:0) -> AMP + Palmitoyl-CoA (n-C16:0CoA) + Diphosphate  (cytosol)
   Genes: TA91_RS06460 or TA91_RS10775 or TA91_RS12320

82. Fatty-Acid- Coenzyme A Ligase (Hexadecenoate)
   ATP + CoA + Hexadecenoate (n-C16:1) <-> AMP + Hexadecenoyl-CoA (n-C16:1CoA) + Diphosphate  (cytosol)
   Genes: TA91_RS06460 or TA91_RS10775 or TA91_RS12320
   MetaNetX MNXR99156

83. C180 Fatty Acid Activation, EC 6.2.1.3
   ATP + CoA + octadecanoate (n-C18:0) -> AMP + Diphosphate + Stearoyl-CoA (n-C18:0CoA)  (cytosol)
   Genes: TA91_RS10775 or TA91_RS06460 or TA91_RS12320

84. C181 Fatty Acid Activation, EC 6.2.1.3
   ATP + CoA + octadecenoate (n-C18:1) -> AMP + Octadecenoyl-CoA (n-C18:1CoA) + Diphosphate  (cytosol)
   Genes: TA91_RS12320 or TA91_RS10775 or TA91_RS06460

85. fatty-acid--CoA ligase (ANTEISO15), EC 6.2.1.3
   ATP + CoA + Fatty acid (Anteiso-C15:0) <-> fa4coa,Anteiso-C15:0 CoA Anteisopentadecanoyl-CoA + AMP + Diphosphate  (cytosol)
   Genes: TA91_RS10775 or TA91_RS06460 or TA91_RS12320
   MetaNetX MNXR27602

86. fatty-acid--CoA ligase (ISO14), EC 6.2.1.3
   ATP + CoA + Fatty acid (Iso-C14:0) <-> AMP + fa1coa,Iso-C14:0 CoA Isotetradecanoyl-CoA + Diphosphate  (cytosol)
   Genes: TA91_RS10775 or TA91_RS06460 or TA91_RS12320
   MetaNetX MNXR27601

87. fatty-acid--CoA ligase (ISO15), EC 6.2.1.3
   ATP + CoA + Fatty acid (Iso-C15:0) <-> AMP + fa3coa,Iso-C15:0 CoA Isopentadecanoyl-CoA + Diphosphate  (cytosol)
   Genes: TA91_RS06460 or TA91_RS10775 or TA91_RS12320
   MetaNetX MNXR27603

88. fatty-acid--CoA ligase (ISO16), EC 6.2.1.3
   ATP + CoA + Fatty acid (iso-C16:0) <-> AMP + fa6coa,Iso-C16:0 CoA Isohexadecanoyl-CoA + Diphosphate  (cytosol)
   Genes: TA91_RS12320 or TA91_RS10775 or TA91_RS06460
   MetaNetX MNXR27604

89. b-ketoacyl synthetase (Iso-C17:0), EC 2.3.1.41
   17 H+ + Isovaleryl-CoA + 6 Malonyl-CoA + 12 NADPH -> 6 CO2 + 7 CoA + Fatty acid (Iso-C17:0) + 5 H2O + 12 NADP+  (cytosol)

90. fatty-acid--CoA ligase (ISO17), EC 6.2.1.3
   ATP + CoA + Fatty acid (Iso-C17:0) <-> AMP + fa11coa, Iso-C17:0 CoA Isoheptadecanoyl-CoA + Diphosphate  (cytosol)
   Genes: TA91_RS10775 or TA91_RS06460 or TA91_RS12320
   MetaNetX MNXR27606

91. b-ketoacyl synthetase (Anteiso-C17:0), EC 2.3.1.41
   2-methylbutanoyl-CoA(4-) + 17 H+ + 6 Malonyl-CoA + 12 NADPH -> 6 CO2 + 7 CoA + Fatty acid (Anteiso-C17:0) + 5 H2O + 12 NADP+  (cytosol)

92. fatty-acid--CoA ligase (ANTEISO17), EC 6.2.1.3
   ATP + CoA + Fatty acid (Anteiso-C17:0) <-> fa12coa,Anteiso-C17:0 CoA Anteisoheptadecanoyl-CoA + AMP + Diphosphate  (cytosol)
   Genes: TA91_RS12320 or TA91_RS10775 or TA91_RS06460
   MetaNetX MNXR27605

Genes: TA91_RS10355, TA91_RS03460, TA91_RS03505, TA91_RS05590, TA91_RS03465, TA91_RS14755, TA91_RS07565, TA91_RS03500, TA91_RS14155, TA91_RS10775, TA91_RS06460, TA91_RS12320